One subsystem of Path2Models BMID000000140808, a genome-scale metabolic model of Rhodothermus marinus SG0.5JP17-172: 4 reactions and 3 genes.
The model assigns no subsystems; reactions are grouped by the KEGG pathway of their KEGG reaction, so a group may be only a fragment of its pathway. Arrows are two-way because the pipeline did not curate directions.

1. dienelactone hydrolase, EC 3.1.1.45
   H2O + 3-Chloro-2-methyldienelactone <=> H(+) + 3-chloro-2-methyl-maleylacetate  (intracellular)
   Genes: Rhom172_2614

2. dienelactone hydrolase, EC 3.1.1.-, 3.1.1.45
   H2O + 2-chloro-5-methyl-dienelactone <=> H(+) + 2-chloro-5-methyl-maleylacetate  (intracellular)
   Genes: Rhom172_2614

3. 4-Hydroxybenzaldehyde:NADP+ oxidoreductase, EC 1.2.1.-, 1.2.1.64, 1.2.1.7
   H2O + NADP(+) + 4-hydroxybenzaldehyde <=> 2 H(+) + 4-hydroxybenzoate + NADPH  (intracellular)

4. R05599, EC 4.2.1.-
   H2O + (E)-2-benzylidenesuccinyl-CoA(5-) <=> 2-carboxymethyl-3-hydroxyphenylpropionyl-CoA  (intracellular)
   Genes: MetaCyc_GJAN_687_MONOMER or MetaCyc_GJAN_1343_MONOMER

Genes: Rhom172_2614, MetaCyc_GJAN_687_MONOMER, MetaCyc_GJAN_1343_MONOMER

Subsystem: Toluene degradation